KBase model GCF_000772105.1: Biotin metabolism
Organism: Vibrio tubiashii ATCC 19109
3 reactions and 3 genes.
The model file names no subsystems; reactions are grouped by the subsystem or pathway that their identifiers have in BiGG, VMH, KEGG or MetaCyc, so a group may be only a fragment of its pathway.

reaction | equation | compartment | EC | gene rule | PMID
6-Carboxyhexanoyl-CoA:L-alanine C-carboxyhexanoyltransferase (decarboxylating) | L-Alanine + H+ + Pimeloyl-CoA → CoA + CO2 + 8-Amino-7-oxononanoate | cytosol | 2.3.1.47 | bioF [IX91_RS05705] | -
S-Adenosyl-L-methionine:8-amino-7-oxononanoate aminotransferase | S-Adenosyl-L-methionine + 8-Amino-7-oxononanoate ⇌ 7-8-Diaminononanoate + S-Adenosyl-4-methylthio-2-oxobutanoate | cytosol | 2.6.1.62 | bioA [IX91_RS05695] | -
7,8-Diaminononanoate:carbon-dioxide cyclo-ligase | ATP + CO2 + 7-8-Diaminononanoate → ADP + Phosphate + 3 H+ + Dethiobiotin | cytosol | 6.3.3.3 | bioD [IX91_RS05715] | -